Transport, Outer Membrane in Methylobacterium populi BJ001
Subsystem of EMBL GEMs Methylobacterium populi BJ001, a genome-scale metabolic model of Methylobacterium populi BJ001. It holds 18 reactions and 7 genes.
The model file names no subsystems; reactions are grouped by the subsystem or pathway that their identifiers have in BiGG, VMH, KEGG or MetaCyc, so a group may be only a fragment of its pathway.

reaction | equation | compartment | EC | gene rule | PMID
3-methylbutanoic acid transport via diffusion (extracellular to periplasm) | 3-Methylbutanoic acid [extracellular space] <-> 3-Methylbutanoic acid [periplasm] | several | - | MPOP_RS11560 [WP_012454211_1] or MPOP_RS26150 [WP_012456980_1] | -
3OXOADPt LPAREN ex RPAREN | 3-Oxoadipate [extracellular space] <-> 3-Oxoadipate [periplasm] | several | - | - | -
4-Hydroxybenzoate transport (extracellular) | 4-Hydroxybenzoate [extracellular space] <-> 4-Hydroxybenzoate [periplasm] | several | - | MPOP_RS11560 [WP_012454211_1] or MPOP_RS26150 [WP_012456980_1] | -
Arsenate transporter (extracellular to periplasm) | Arsenate [extracellular space] <-> Arsenate [periplasm] | several | - | MPOP_RS11560 [WP_012454211_1] or MPOP_RS26150 [WP_012456980_1] | -
Benzoate transport via diffusion (extracellular to periplasm) | Benzoate [extracellular space] <-> Benzoate [periplasm] | several | - | MPOP_RS11560 [WP_012454211_1] or MPOP_RS26150 [WP_012456980_1] | -
Fe-enterobactin transport via ton system (extracellular) | Fe-enterobactin [extracellular space] + H+ [periplasm] -> H+ [cytosol] + Fe-enterobactin [periplasm] | several | - | - | -
Guanine transport via diffusion (extracellular to periplasm) | Guanine [extracellular space] <-> Guanine [periplasm] | several | - | MPOP_RS11560 [WP_012454211_1] or MPOP_RS26150 [WP_012456980_1] | -
4-hydroxyphenylacetate transport via diffusion (extracellular to periplasm) | 4-Hydroxyphenylacetate [extracellular space] <-> 4-Hydroxyphenylacetate [periplasm] | several | - | MPOP_RS11375 [WP_012454174_1] | -
Isobutyrate transport via diffusion (extracellular to periplasm) | Isobutyrate [extracellular space] <-> Isobutyrate [periplasm] | several | - | MPOP_RS11560 [WP_012454211_1] or MPOP_RS26150 [WP_012456980_1] | -
KDO(2)-lipid IV A transport via vector (periplasm to extracellular) | KDO(2)-lipid IV(A) [periplasm] -> KDO(2)-lipid IV(A) [extracellular space] | several | - | - | -
Salmochelin S4 Fe III transport via ton system extracellular | H+ [periplasm] + Salmochelin-S4-Fe-III [extracellular space] -> H+ [cytosol] + Salmochelin-S4-Fe-III [periplasm] | several | - | - | -
Toluene  outer membrane porin transport | Toluene [extracellular space] <-> Toluene [periplasm] | several | - | MPOP_RS11560 [WP_012454211_1] or MPOP_RS22195 [WP_012456194_1] or MPOP_RS26150 [WP_012456980_1] | -
Vanillin transport via diffusion  extracellular to periplasm | Vanillin [extracellular space] <-> Vanillin [periplasm] | several | - | - | -
Vanillate transport via diffusion  extracellular to periplasm | Vanillate [extracellular space] <-> Vanillate [periplasm] | several | - | - | -
Novobiocin transport via diffusion (extracellular to periplasm) | Novobiocin [extracellular space] <-> Novobiocin [periplasm] | several | - | none (spontaneous) | -
Novobiocin transport via TolC system | H+ [periplasm] + Novobiocin [periplasm] -> H+ [cytosol] + Novobiocin [extracellular space] | several | - | MPOP_RS17530 [WP_012455392_1] and MPOP_RS18320 [WP_012455547_1] and WP_081435439.1 | -
Rifampin transport via diffusion (extracellular to periplasm) | Rifampin [extracellular space] <-> Rifampin [periplasm] | several | - | none (spontaneous) | -
Rifampin transport via TolC system | H+ [periplasm] + Rifampin [periplasm] -> H+ [cytosol] + Rifampin [extracellular space] | several | - | MPOP_RS17530 [WP_012455392_1] and MPOP_RS18320 [WP_012455547_1] and WP_081435439.1 | -